Phenylalanine metabolism in Staphylococcus aureus subsp aureus Mu50
Subsystem of AGORA2 Staphylococcus aureus subsp aureus Mu50, a genome-scale metabolic model of Staphylococcus aureus subsp aureus Mu50, version 2.01. It holds 11 reactions and 12 genes.

reaction | equation | compartment | EC | gene rule | PMID
DDPA: 3-deoxy-D-arabino-heptulosonate 7-phosphate synthetase | D-Erythrose 4-phosphate + Water + Phosphoenolpyruvate -> 2-Dehydro-3-deoxy-D-arabino-heptonate 7-phosphate + hydrogenphosphate | cytosol | 4.1.2.15 | SAV_RS09340 and unknown genes | -
DHQS: 3-dehydroquinate synthase | 2-Dehydro-3-deoxy-D-arabino-heptonate 7-phosphate -> 3-Dehydroquinate + hydrogenphosphate | cytosol | 4.2.3.4 | SAV_RS07890 | -
DHQTi: 3-dehydroquinate dehydratase, irreversible | 3-Dehydroquinate -> 3-Dehydroshikimate + Water | cytosol | 4.2.1.10 | SAV_RS04525 | -
SHK3Dr: shikimate dehydrogenase | 3-Dehydroshikimate + proton + Nicotinamide adenine dinucleotide phosphate - reduced <-> Nicotinamide adenine dinucleotide phosphate + Shikimate | cytosol | 1.1.1.25 | SAV_RS08580 | -
SHKK: shikimate kinase | ATP + Shikimate -> ADP + proton + Shikimate 5-phosphate | cytosol | 2.7.1.71 | 158878.14.1584_1.peg | -
PSCVT: 3-phosphoshikimate 1-carboxyvinyltransferase | Phosphoenolpyruvate + Shikimate 5-phosphate <-> 5-O-(1-Carboxyvinyl)-3-phosphoshikimate + hydrogenphosphate | cytosol | 2.5.1.19 | 158878.14.1508_6.peg | -
CHORS: chorismate synthase | 5-O-(1-Carboxyvinyl)-3-phosphoshikimate -> chorismate + hydrogenphosphate | cytosol | 4.2.3.5 | 158878.14.1510.peg | -
CHORM: chorismate mutase | chorismate -> Prephenate | cytosol | 5.4.99.5 | 158878.14.1793_10.peg | -
LARGNAT: L-arogenate:2-oxoglutarate aminotransferase | L-Arogenate + Oxaloacetate <-> L-aspartate + Prephenate | cytosol | 2.6.1.57 | 158878.14.106_21.peg or 158878.14.2005_21.peg or 158878.14.733_17.peg | -
PPNDH: prephenate dehydratase | proton + Prephenate -> Carbon dioxide + Water + keto-phenylpyruvate | cytosol | 4.2.1.51 | 158878.14.1983_13.peg | -
PHETA1: Phenylalanine Transaminase | 2-Oxoglutarate + L-phenylalanine <-> L-glutamate + keto-phenylpyruvate | cytosol | 2.6.1.1, 2.6.1.42, 2.6.1.5, 2.6.1.57, 2.6.1.58, 2.6.1.9 | 158878.14.106_21.peg or 158878.14.2005_21.peg or 158878.14.733_17.peg | -

Genes: 158878.14.1793_10.peg, 158878.14.1510.peg, SAV_RS09340, SAV_RS07890, SAV_RS04525, 158878.14.106_21.peg, 158878.14.2005_21.peg, 158878.14.733_17.peg, 158878.14.1983_13.peg, 158878.14.1508_6.peg, SAV_RS08580, 158878.14.1584_1.peg